bin31_IDBA_re-assembly_contigs.fa_assembly.RAST.mdl (vicru93/Community-scale-metabolic-modelling-in-AD): Streptomycin biosynthesis
Organism: an organism or community that the file does not name
6 reactions and 11 genes.
The model file names no subsystems; reactions are grouped by the subsystem or pathway that their identifiers have in BiGG, VMH, KEGG or MetaCyc, so a group may be only a fragment of its pathway.

1. dTTP:alpha-D-glucose-1-phosphate thymidylyltransferase, EC 2.7.7.24
   Glucose-1-phosphate + TTP => PPi + dTDPglucose  (cytosol)
   Genes: bin31_IDBA_re-assembly_contigs.fa_assembly.RAST.CDS.986_mRNA and bin31_IDBA_re-assembly_contigs.fa_assembly.RAST.CDS.986
   Rhea 15228; KEGG R02328; MetaNetX MNXR99846, MNXR140045

2. dTDPglucose 4,6-hydro-lyase, EC 4.2.1.46
   dTDPglucose => H2O + dTDP-4-oxo-6-deoxy-D-glucose  (cytosol)
   Genes: bin31_IDBA_re-assembly_contigs.fa_assembly.RAST.CDS.1434_mRNA and bin31_IDBA_re-assembly_contigs.fa_assembly.RAST.CDS.1434
   Rhea 17224; KEGG R06513; MetaNetX MNXR104761

3. dTDP-4-dehydro-6-deoxy-D-glucose 3,5-epimerase, EC 5.1.3.13
   dTDP-4-oxo-6-deoxy-D-glucose <=> dTDP-4-oxo-L-rhamnose  (cytosol)
   Genes: bin31_IDBA_re-assembly_contigs.fa_assembly.RAST.CDS.987
   Rhea 16972; KEGG R06514; MetaNetX MNXR104759

4. dTDP-6-deoxy-L-mannose:NADP+ 4-oxidoreductase, EC 1.1.1.133
   NADP + dTDP-rhamnose <=> NADPH + H+ + dTDP-4-oxo-L-rhamnose  (cytosol)
   Genes: bin31_IDBA_re-assembly_contigs.fa_assembly.RAST.CDS.1435 and bin31_IDBA_re-assembly_contigs.fa_assembly.RAST.CDS.1435_mRNA and bin31_IDBA_re-assembly_contigs.fa_assembly.RAST.CDS.987
   Rhea 21799; KEGG R02777; MetaNetX MNXR104760, MNXR141963

5. ATP:D-glucose 6-phosphotransferase, EC 2.7.1.1, 2.7.1.2
   ATP + D-Glucose <=> ADP + H+ + D-glucose-6-phosphate  (cytosol)
   Genes: bin31_IDBA_re-assembly_contigs.fa_assembly.RAST.CDS.1105_mRNA and bin31_IDBA_re-assembly_contigs.fa_assembly.RAST.CDS.1105
   Rhea 17828; KEGG R00299; MetaNetX MNXR140070, MNXR100612

6. 1D-myo-inositol-3-phosphate lyase (isomerizing), EC 5.5.1.4
   D-glucose-6-phosphate <=> Inositol 3-phosphate  (cytosol)
   Genes: bin31_IDBA_re-assembly_contigs.fa_assembly.RAST.CDS.188 and bin31_IDBA_re-assembly_contigs.fa_assembly.RAST.CDS.188_mRNA
   Rhea 10717, 10719; KEGG R07324; MetaNetX MNXR101575

Genes: bin31_IDBA_re-assembly_contigs.fa_assembly.RAST.CDS.987, bin31_IDBA_re-assembly_contigs.fa_assembly.RAST.CDS.1434_mRNA, bin31_IDBA_re-assembly_contigs.fa_assembly.RAST.CDS.1434, bin31_IDBA_re-assembly_contigs.fa_assembly.RAST.CDS.986_mRNA, bin31_IDBA_re-assembly_contigs.fa_assembly.RAST.CDS.986, bin31_IDBA_re-assembly_contigs.fa_assembly.RAST.CDS.188, bin31_IDBA_re-assembly_contigs.fa_assembly.RAST.CDS.188_mRNA, bin31_IDBA_re-assembly_contigs.fa_assembly.RAST.CDS.1105_mRNA, bin31_IDBA_re-assembly_contigs.fa_assembly.RAST.CDS.1105, bin31_IDBA_re-assembly_contigs.fa_assembly.RAST.CDS.1435, bin31_IDBA_re-assembly_contigs.fa_assembly.RAST.CDS.1435_mRNA